biotin-carboxyl carrier protein assembly in an organism or community that the file does not name
Subsystem of GCA_013393365.1 (dienerlab/2026_strain_course), a genome-scale metabolic model of an organism or community that the file does not name. It holds 6 reactions and 2 genes.

1. Acetyl-CoA carbon-dioxide ligase, EC 2.1.3.15
   Acetyl-CoA + carboxybiotin → Malonyl-CoA + BIOT  (cytosol)

2. Biotin:CoA ligase (AMP-forming), EC 6.3.4.15
   ATP + BIOT → PPi + Biotinyl-5-AMP  (cytosol)
   Genes: AP022321_1_1295

3. Biotinyl-5'-AMP:apo-[carboxylase] ligase (AMP-forming), EC 6.3.4.15
   Biotinyl-5-AMP + Apo-[carboxylase] → H+ + AMP + Holo-[carboxylase]  (cytosol)
   Genes: AP022321_1_1295

4. biotin-carboxyl-carrier-protein:carbon-dioxide ligase (ADP-forming), EC 6.3.4.14
   ATP + H2CO3 + Holo-[carboxylase] → Phosphate + H+ + ADP + Carboxybiotin-carboxyl-carrier protein  (cytosol)
   Genes: AP022321_1_1062

5. Acetyl-CoA:carbon-dioxide ligase (ADP-forming), EC 2.1.3.15
   Acetyl-CoA + Carboxybiotin-carboxyl-carrier protein → Malonyl-CoA + Holo-[carboxylase]  (cytosol)

6. Biotin:apo-[acetyl-CoA:carbondioxide ligase (ADP-forming)] ligase (AMP-forming), EC 6.3.4.15
   ATP + BIOT + Apo-[acetyl-CoA carboxylase] → PPi + H+ + AMP + Holo-[acetyl-CoA carboxylase]  (cytosol)
   Genes: AP022321_1_1295